KBase model GCF_000009345.1: Lysine biosynthesis
Organism: Yersinia enterocolitica subsp. enterocolitica 8081
9 reactions and 6 genes.
The model file names no subsystems; reactions are grouped by the subsystem or pathway that their identifiers have in BiGG, VMH, KEGG or MetaCyc, so a group may be only a fragment of its pathway.

1. rxn03012 (rxn03012_c0), EC 3.5.99.-
   L-2-Amino-6-oxopimelate → H2O + H+ + tetrahydrodipicolinate  (cytosol)

2. Succinyl-CoA:2,3,4,5-tetrahydropyridine-2,6-dicarboxylate N-succinyltransferase (rxn03031_c0), EC 2.3.1.117
   H2O + Succinyl-CoA + tetrahydrodipicolinate ⇌ CoA + N-Succinyl-L-2-amino-6-oxopimelate  (cytosol)
   Genes: YE3287

3. N-Succinyl-L-2,6-diaminoheptanedioate:2-oxoglutarate amino-transferase (rxn03087_c0), EC 2.6.1.17
   2-Oxoglutarate + N-Succinyl-L-2,6-diaminopimelate ⇌ L-Glutamate + N-Succinyl-L-2-amino-6-oxopimelate  (cytosol)
   Genes: YE3957

4. N-Succinyl-LL-2,6-diaminoheptanedioate amidohydrolase (rxn01973_c0), EC 3.5.1.18
   H2O + N-Succinyl-L-2,6-diaminopimelate ⇌ Succinate + LL-2,6-Diaminopimelate  (cytosol)
   Genes: YE1147

5. LL-2,6-Diaminoheptanedioate 2-epimerase (rxn01974_c0), EC 5.1.1.7
   LL-2,6-Diaminopimelate ⇌ meso-2,6-Diaminopimelate  (cytosol)
   Genes: YE0192

6. UDP-N-acetylmuramoyl-L-alanyl-D-glutamate:(L)-meso-2,6-diaminoheptanedioate gamma-ligase (ADP-forming) (rxn02011_c0), EC 6.3.2.13
   ATP + meso-2,6-Diaminopimelate + UDP-N-acetylmuramoyl-L-alanyl-D-glutamate → ADP + Phosphate + H+ + UDP-N-acetylmuramoyl-L-alanyl-D-gamma-glutamyl-meso-2-6-diaminopimelate  (cytosol)
   Genes: YE0667

7. UDP-N-acetylmuramoyl-L-alanyl-D-glutamyl-meso-2,6-diaminoheptanedioate:D-alanyl-D-alanine ligase(ADP-forming) (rxn03164_c0), EC 6.3.2.10, 6.3.2.15
   ATP + Ala-Ala + UDP-N-acetylmuramoyl-L-alanyl-D-gamma-glutamyl-meso-2-6-diaminopimelate → ADP + Phosphate + H+ + UDP-N-acetylmuramoyl-L-alanyl-D-glutamyl-6-carboxy-L-lysyl-D-alanyl- D-alanine  (cytosol)

8. meso-2,6-diaminoheptanedioate carboxy-lyase (L-lysine-forming) (rxn00313_c0), EC 4.1.1.20
   H+ + meso-2,6-Diaminopimelate → CO2 + L-Lysine  (cytosol)
   Genes: YE3332

9. 2,3,4,5-Tetrahydrodipicolinate:NADP+ oxidoreductase (rxn02929_c0), EC 1.3.1.26
   NADPH + H+ + Dihydrodipicolinate → NADP + tetrahydrodipicolinate  (cytosol)

Genes: YE0192, YE0667, YE3332, YE3957, YE3287, YE1147